Benzoate degradation - Moraxella sp. DOX410
KEGG pathway mow00362
Organism: Moraxella sp. DOX410 (Prokaryotes > Bacteria > other Gammaproteobacteria > Moraxella)
Derived from the reference map by orthology, which does not show that the pathway is active here.
Only part of this genome's gene assignments is listed here.
Class: Metabolism > Xenobiotics biodegradation and metabolism

Reactions
* Cyclohexane-1-carboxylate => trans-4-Hydroxycyclohexanecarboxylate. Cyclohexane-1-carboxylate + 2 Reduced ferredoxin + Oxygen + 2 H+ <=> trans-4-Hydroxycyclohexanecarboxylate + 2 Oxidized ferredoxin + H2O (R13327, EC 1.14.15.40). Catalysed by ferredoxin, 2Fe-2S: fdx (RNZ41_05555).
* 3-Oxoadipyl-CoA => Succinyl-CoA + Acetyl-CoA. Succinyl-CoA + Acetyl-CoA <=> CoA + 3-Oxoadipyl-CoA (R00829, EC 2.3.1.16). Catalysed by acetyl-CoA acyltransferase: fadA (RNZ41_02195).
* 3-Hydroxypimeloyl-CoA => 3-Oxopimeloyl-CoA. 3-Hydroxypimeloyl-CoA + NAD+ <=> 3-Oxopimeloyl-CoA + NADH + H+ (R05305, EC 1.1.1.35). Catalysed by 3-hydroxyacyl-CoA dehydrogenase / enoyl-CoA hydratase / 3-hydroxybutyryl-CoA epimerase: RNZ41_01890; 3-hydroxyacyl-CoA dehydrogenase / enoyl-CoA hydratase / 3-hydroxybutyryl-CoA epimerase / enoyl-CoA isomerase: fadB (RNZ41_02190).
* 3-Oxopimeloyl-CoA => Glutaryl-CoA. 3-Oxopimeloyl-CoA + CoA <=> Glutaryl-CoA + Acetyl-CoA (R05586, EC 2.3.1.16). Catalysed by acetyl-CoA acyltransferase: fadA.
* Crotonoyl-CoA => (S)-3-Hydroxybutanoyl-CoA. (S)-3-Hydroxybutanoyl-CoA <=> Crotonoyl-CoA + H2O (R03026, EC 4.2.1.17). Catalysed by 3-hydroxyacyl-CoA dehydrogenase / enoyl-CoA hydratase / 3-hydroxybutyryl-CoA epimerase: RNZ41_01890; 3-hydroxyacyl-CoA dehydrogenase / enoyl-CoA hydratase / 3-hydroxybutyryl-CoA epimerase / enoyl-CoA isomerase: fadB.
* Acetoacetyl-CoA => Acetyl-CoA. 2 Acetyl-CoA <=> CoA + Acetoacetyl-CoA (R00238, EC 2.3.1.16, 2.3.1.9). Catalysed by acetyl-CoA C-acetyltransferase: RNZ41_04690; acetyl-CoA acyltransferase: fadA.
